Pathway: Biosynthesis of amino acids - Mycolicibacterium boenickei
KEGG pathway mbok01230
Organism: Mycolicibacterium boenickei (Prokaryotes > Bacteria > Actinomycetota > Mycolicibacterium)
Derived from the reference map by orthology, which does not show that the pathway is active here.
Class: Pathway map

## Valine/isoleucine biosynthesis, pyruvate => valine / 2-oxobutanoate => isoleucine (module M00019, complete in this genome)
1) Pyruvate => (S)-2-Acetolactate. (S)-2-Acetolactate + CO2 <=> 2 Pyruvate (R00226, EC 2.2.1.6). Catalysed by acetolactate synthase I/II/III large subunit: MBOE_35210, MBOE_35720, ilvB (MBOE_51720), MBOE_61550; acetolactate synthase I/III small subunit: ilvH (MBOE_51710).
2) (S)-2-Acetolactate <=> 3-Hydroxy-3-methyl-2-oxobutanoic acid (R05071, EC 1.1.1.86). Catalysed by ketol-acid reductoisomerase: ilvC (MBOE_51700).
3) 3-Hydroxy-3-methyl-2-oxobutanoic acid => (R)-2,3-Dihydroxy-3-methylbutanoate. (R)-2,3-Dihydroxy-3-methylbutanoate + NADP+ <=> 3-Hydroxy-3-methyl-2-oxobutanoic acid + NADPH + H+ (R04440, EC 1.1.1.86). Catalysed by ketol-acid reductoisomerase: ilvC.
Alternative to steps 2-3: (S)-2-Acetolactate => (R)-2,3-Dihydroxy-3-methylbutanoate. (R)-2,3-Dihydroxy-3-methylbutanoate + NADP+ <=> (S)-2-Acetolactate + NADPH + H+ (R04439, EC 1.1.1.86). Catalysed by ketol-acid reductoisomerase: ilvC.
4) (R)-2,3-Dihydroxy-3-methylbutanoate => 3-Methyl-2-oxobutanoic acid. (R)-2,3-Dihydroxy-3-methylbutanoate <=> 3-Methyl-2-oxobutanoic acid + H2O (R04441, EC 4.2.1.9). Catalysed by dihydroxy-acid dehydratase: ilvD (MBOE_14020).
5) 3-Methyl-2-oxobutanoic acid <=> L-Valine. L-Valine + 2-Oxoglutarate <=> 3-Methyl-2-oxobutanoic acid + L-Glutamate (R01214, EC 2.6.1.42). Catalysed by branched-chain amino acid aminotransferase: ilvE (MBOE_36520).
6) New starting compound: 2-Oxobutanoate => (S)-2-Aceto-2-hydroxybutanoate. Pyruvate + 2-Oxobutanoate <=> (S)-2-Aceto-2-hydroxybutanoate + CO2 (R08648, EC 2.2.1.6). Catalysed by acetolactate synthase I/II/III large subunit: MBOE_35210, MBOE_35720, ilvB, MBOE_61550; acetolactate synthase I/III small subunit: ilvH.
7) (S)-2-Aceto-2-hydroxybutanoate <=> (R)-3-Hydroxy-3-methyl-2-oxopentanoate (R05069, EC 1.1.1.86). Catalysed by ketol-acid reductoisomerase: ilvC.
8) (R)-3-Hydroxy-3-methyl-2-oxopentanoate => (R)-2,3-Dihydroxy-3-methylpentanoate. (R)-2,3-Dihydroxy-3-methylpentanoate + NADP+ <=> (R)-3-Hydroxy-3-methyl-2-oxopentanoate + NADPH + H+ (R05068, EC 1.1.1.86). Catalysed by ketol-acid reductoisomerase: ilvC.
9) (R)-2,3-Dihydroxy-3-methylpentanoate => (S)-3-Methyl-2-oxopentanoic acid. (R)-2,3-Dihydroxy-3-methylpentanoate <=> (S)-3-Methyl-2-oxopentanoic acid + H2O (R05070, EC 4.2.1.9). Catalysed by dihydroxy-acid dehydratase: ilvD.
10) (S)-3-Methyl-2-oxopentanoic acid <=> L-Isoleucine. L-Isoleucine + 2-Oxoglutarate <=> (S)-3-Methyl-2-oxopentanoic acid + L-Glutamate (R02199, EC 2.6.1.42). Catalysed by branched-chain amino acid aminotransferase: ilvE.

## Lysine biosynthesis, succinyl-DAP pathway, aspartate => lysine (module M00016, complete in this genome)
1) L-Aspartate => 4-Phospho-L-aspartate. ATP + L-Aspartate <=> ADP + 4-Phospho-L-aspartate (R00480, EC 2.7.2.4). Catalysed by aspartate kinase: ask (MBOE_07430).
2) 4-Phospho-L-aspartate => L-Aspartate 4-semialdehyde. L-Aspartate 4-semialdehyde + Orthophosphate + NADP+ <=> 4-Phospho-L-aspartate + NADPH + H+ (R02291, EC 1.2.1.11). Catalysed by aspartate-semialdehyde dehydrogenase: asd (MBOE_07420).
3) L-Aspartate 4-semialdehyde => (2S,4S)-4-Hydroxy-2,3,4,5-tetrahydrodipicolinate. L-Aspartate 4-semialdehyde + Pyruvate <=> (2S,4S)-4-Hydroxy-2,3,4,5-tetrahydrodipicolinate + H2O (R10147, EC 4.3.3.7). Catalysed by 4-hydroxy-tetrahydrodipicolinate synthase: dapA (MBOE_48910), MBOE_53020, MBOE_55040.
4) (2S,4S)-4-Hydroxy-2,3,4,5-tetrahydrodipicolinate => 2,3,4,5-Tetrahydrodipicolinate. 2,3,4,5-Tetrahydrodipicolinate + NAD+ + H2O <=> (2S,4S)-4-Hydroxy-2,3,4,5-tetrahydrodipicolinate + NADH + H+ (R04198, EC 1.17.1.8). Catalysed by 4-hydroxy-tetrahydrodipicolinate reductase: dapB_2 (MBOE_18770), dapB_6 (MBOE_49110). Alternatively: 2,3,4,5-Tetrahydrodipicolinate + NADP+ + H2O <=> (2S,4S)-4-Hydroxy-2,3,4,5-tetrahydrodipicolinate + NADPH + H+ (R04199, EC 1.17.1.8). Catalysed by 4-hydroxy-tetrahydrodipicolinate reductase: dapB_2, dapB_6.
5) 2,3,4,5-Tetrahydrodipicolinate => N-Succinyl-2-L-amino-6-oxoheptanedioate. Succinyl-CoA + 2,3,4,5-Tetrahydrodipicolinate + H2O <=> CoA + N-Succinyl-2-L-amino-6-oxoheptanedioate (R04365, EC 2.3.1.117). Catalysed by 2,3,4,5-tetrahydropyridine-2,6-dicarboxylate N-succinyltransferase: dapD (MBOE_28550).
6) N-Succinyl-2-L-amino-6-oxoheptanedioate => N-Succinyl-LL-2,6-diaminoheptanedioate. N-Succinyl-LL-2,6-diaminoheptanedioate + 2-Oxoglutarate <=> N-Succinyl-2-L-amino-6-oxoheptanedioate + L-Glutamate (R04475, EC 2.6.1.17). Catalysed by acetylornithine/N-succinyldiaminopimelate aminotransferase: argD (MBOE_39270); N-succinyldiaminopimelate aminotransferase: MBOE_21960.
7) N-Succinyl-LL-2,6-diaminoheptanedioate => LL-2,6-Diaminoheptanedioate. N-Succinyl-LL-2,6-diaminoheptanedioate + H2O <=> Succinate + LL-2,6-Diaminoheptanedioate (R02734, EC 3.5.1.18). Catalysed by succinyl-diaminopimelate desuccinylase: dapE (MBOE_28560).
8) LL-2,6-Diaminoheptanedioate <=> meso-2,6-Diaminoheptanedioate (R02735, EC 5.1.1.7). Catalysed by diaminopimelate epimerase: dapF (MBOE_48590).
9) meso-2,6-Diaminoheptanedioate => L-Lysine. meso-2,6-Diaminoheptanedioate <=> L-Lysine + CO2 (R00451, EC 4.1.1.20). Catalysed by diaminopimelate decarboxylase: MBOE_06440, lysA_1 (MBOE_25460), lysA_2 (MBOE_30210), lysA_3 (MBOE_40230).

## Histidine biosynthesis, PRPP => histidine (module M00026, complete in this genome)
1) 5-Phospho-alpha-D-ribose 1-diphosphate => 1-(5-Phospho-D-ribosyl)-ATP. 1-(5-Phospho-D-ribosyl)-ATP + Diphosphate <=> ATP + 5-Phospho-alpha-D-ribose 1-diphosphate (R01071, EC 2.4.2.17). Catalysed by ATP phosphoribosyltransferase: hisG (MBOE_37800).
2) 1-(5-Phospho-D-ribosyl)-ATP => Phosphoribosyl-AMP. 1-(5-Phospho-D-ribosyl)-ATP + H2O <=> Phosphoribosyl-AMP + Diphosphate (R04035, EC 3.6.1.31). Catalysed by phosphoribosyl-ATP pyrophosphohydrolase: hisE (MBOE_37790).
3) Phosphoribosyl-AMP => 5-(5-Phospho-D-ribosylaminoformimino)-1-(5-phosphoribosyl)-imidazole-4-carboxamide. Phosphoribosyl-AMP + H2O <=> 5-(5-Phospho-D-ribosylaminoformimino)-1-(5-phosphoribosyl)-imidazole-4-carboxamide (R04037, EC 3.5.4.19). Catalysed by phosphoribosyl-AMP cyclohydrolase: hisI (MBOE_44170).
4) 5-(5-Phospho-D-ribosylaminoformimino)-1-(5-phosphoribosyl)-imidazole-4-carboxamide <=> N-(5'-Phospho-D-1'-ribulosylformimino)-5-amino-1-(5''-phospho-D-ribosyl)-4-imidazolecarboxamide (R04640, EC 5.3.1.16). Catalysed by phosphoribosyl isomerase A: priA_1 (MBOE_44200).
5) N-(5'-Phospho-D-1'-ribulosylformimino)-5-amino-1-(5''-phospho-D-ribosyl)-4-imidazolecarboxamide => D-erythro-1-(Imidazol-4-yl)glycerol 3-phosphate. N-(5'-Phospho-D-1'-ribulosylformimino)-5-amino-1-(5''-phospho-D-ribosyl)-4-imidazolecarboxamide + L-Glutamine <=> D-erythro-1-(Imidazol-4-yl)glycerol 3-phosphate + 1-(5'-Phosphoribosyl)-5-amino-4-imidazolecarboxamide + L-Glutamate (R04558, EC 4.3.2.10). Catalysed by imidazole glycerol-phosphate synthase subunit HisF: hisF (MBOE_44180); imidazole glycerol-phosphate synthase subunit HisH: hisH (MBOE_44210).
6) D-erythro-1-(Imidazol-4-yl)glycerol 3-phosphate => 3-(Imidazol-4-yl)-2-oxopropyl phosphate. D-erythro-1-(Imidazol-4-yl)glycerol 3-phosphate <=> 3-(Imidazol-4-yl)-2-oxopropyl phosphate + H2O (R03457, EC 4.2.1.19). Catalysed by imidazoleglycerol-phosphate dehydratase: hisB (MBOE_44220).
7) 3-(Imidazol-4-yl)-2-oxopropyl phosphate => L-Histidinol phosphate. L-Histidinol phosphate + 2-Oxoglutarate <=> 3-(Imidazol-4-yl)-2-oxopropyl phosphate + L-Glutamate (R03243, EC 2.6.1.9). Catalysed by histidinol-phosphate aminotransferase: pat (MBOE_08540), MBOE_36150, hisC (MBOE_44230), MBOE_61520.
8) L-Histidinol phosphate => L-Histidinol. L-Histidinol phosphate + H2O <=> L-Histidinol + Orthophosphate (R03013, EC 3.1.3.15). Catalysed by histidinol-phosphatase: MBOE_54140.
9) L-Histidinol => L-Histidinal. L-Histidinol + NAD+ <=> L-Histidinal + NADH + H+ (R03012, EC 1.1.1.23). Catalysed by histidinol dehydrogenase: hisD (MBOE_44240).
10) L-Histidinal => L-Histidine. L-Histidinal + H2O + NAD+ <=> L-Histidine + NADH + H+ (R01163, EC 1.1.1.23). Catalysed by histidinol dehydrogenase: hisD.

## Shikimate pathway, phosphoenolpyruvate + erythrose-4P => chorismate (module M00022, complete in this genome)
1) Phosphoenolpyruvate + D-Erythrose 4-phosphate => 2-Dehydro-3-deoxy-D-arabino-heptonate 7-phosphate. Phosphoenolpyruvate + D-Erythrose 4-phosphate + H2O <=> 2-Dehydro-3-deoxy-D-arabino-heptonate 7-phosphate + Orthophosphate (R01826, EC 2.5.1.54). Catalysed by 3-deoxy-7-phosphoheptulonate synthase: aroG (MBOE_36870), MBOE_47740.
2) 2-Dehydro-3-deoxy-D-arabino-heptonate 7-phosphate => 3-Dehydroquinate. 2-Dehydro-3-deoxy-D-arabino-heptonate 7-phosphate <=> 3-Dehydroquinate + Orthophosphate (R03083, EC 4.2.3.4). Catalysed by 3-dehydroquinate synthase: aroB (MBOE_46190).
3) 3-Dehydroquinate => 3-Dehydroshikimate. 3-Dehydroquinate <=> 3-Dehydroshikimate + H2O (R03084, EC 4.2.1.10). Catalysed by 3-dehydroquinate dehydratase II: aroQ (MBOE_55360).
4) 3-Dehydroshikimate => Shikimate. Shikimate + NADP+ <=> 3-Dehydroshikimate + NADPH + H+ (R02413, EC 1.1.1.25). Catalysed by shikimate dehydrogenase: MBOE_25060.
5) Shikimate => Shikimate 3-phosphate. ATP + Shikimate <=> ADP + Shikimate 3-phosphate (R02412, EC 2.7.1.71). Catalysed by shikimate kinase: aroK_2 (MBOE_46200).
6) Shikimate 3-phosphate => 5-O-(1-Carboxyvinyl)-3-phosphoshikimate. Phosphoenolpyruvate + Shikimate 3-phosphate <=> Orthophosphate + 5-O-(1-Carboxyvinyl)-3-phosphoshikimate (R03460, EC 2.5.1.19). Catalysed by 3-phosphoshikimate 1-carboxyvinyltransferase: aroA (MBOE_55590).
7) 5-O-(1-Carboxyvinyl)-3-phosphoshikimate => Chorismate. 5-O-(1-Carboxyvinyl)-3-phosphoshikimate <=> Chorismate + Orthophosphate (R01714, EC 4.2.3.5). Catalysed by chorismate synthase: aroC (MBOE_46210).

## Glycolysis, core module involving three-carbon compounds (module M00002, complete in this genome)
1) Glycerone phosphate <=> D-Glyceraldehyde 3-phosphate. D-Glyceraldehyde 3-phosphate <=> Glycerone phosphate (R01015, EC 5.3.1.1). Catalysed by triosephosphate isomerase (TIM): tpiA (MBOE_45510).
2) D-Glyceraldehyde 3-phosphate <=> 3-Phospho-D-glyceroyl phosphate. D-Glyceraldehyde 3-phosphate + Orthophosphate + NAD+ <=> 3-Phospho-D-glyceroyl phosphate + NADH + H+ (R01061, EC 1.2.1.12). Catalysed by glyceraldehyde 3-phosphate dehydrogenase (phosphorylating): MBOE_16240, gapA (MBOE_45530).
3) 3-Phospho-D-glyceroyl phosphate <=> 3-Phospho-D-glycerate. ATP + 3-Phospho-D-glycerate <=> ADP + 3-Phospho-D-glyceroyl phosphate (R01512, EC 2.7.2.3). Catalysed by phosphoglycerate kinase: pgk (MBOE_45520).
4) 3-Phospho-D-glycerate <=> 2-Phospho-D-glycerate. 2-Phospho-D-glycerate <=> 3-Phospho-D-glycerate (R01518, EC 5.4.2.11). Catalysed by 2,3-bisphosphoglycerate-dependent phosphoglycerate mutase: gpmA (MBOE_02490).
5) 2-Phospho-D-glycerate <=> Phosphoenolpyruvate. 2-Phospho-D-glycerate <=> Phosphoenolpyruvate + H2O (R00658, EC 4.2.1.11). Catalysed by enolase 1/2/3: eno (MBOE_25560).
6) Phosphoenolpyruvate => Pyruvate. ATP + Pyruvate <=> ADP + Phosphoenolpyruvate (R00200, EC 2.7.1.40). Catalysed by pyruvate kinase: pyk (MBOE_43980).

## Threonine biosynthesis, aspartate => homoserine => threonine (module M00018, complete in this genome)
1) L-Aspartate => 4-Phospho-L-aspartate. Reaction R00480 (ask), as in step 1 of module M00016.
2) 4-Phospho-L-aspartate => L-Aspartate 4-semialdehyde. Reaction R02291 (asd), as in step 2 of module M00016.
3) L-Aspartate 4-semialdehyde => L-Homoserine. L-Homoserine + NAD+ <=> L-Aspartate 4-semialdehyde + NADH + H+ (R01773, EC 1.1.1.3). Catalysed by homoserine dehydrogenase: MBOE_30220. Alternatively: L-Homoserine + NADP+ <=> L-Aspartate 4-semialdehyde + NADPH + H+ (R01775, EC 1.1.1.3). Catalysed by homoserine dehydrogenase: MBOE_30220.
4) L-Homoserine => O-Phospho-L-homoserine. ATP + L-Homoserine <=> ADP + O-Phospho-L-homoserine (R01771, EC 2.7.1.39). Catalysed by homoserine kinase: thrB (MBOE_30240).
5) O-Phospho-L-homoserine => L-Threonine. O-Phospho-L-homoserine + H2O <=> L-Threonine + Orthophosphate (R01466, EC 4.2.3.1). Catalysed by threonine synthase: thrC (MBOE_30230).

## Ornithine biosynthesis, glutamate => ornithine (module M00028, complete in this genome)
1) L-Glutamate => N-Acetyl-L-glutamate. Acetyl-CoA + L-Glutamate <=> CoA + N-Acetyl-L-glutamate (R00259, EC 2.3.1.1). Catalysed by amino-acid N-acetyltransferase: MBOE_48810; glutamate N-acetyltransferase / amino-acid N-acetyltransferase: argJ (MBOE_39250); N-acetylglutamate synthase: MBOE_03480.
2) N-Acetyl-L-glutamate => N-Acetyl-L-glutamate 5-phosphate. ATP + N-Acetyl-L-glutamate <=> ADP + N-Acetyl-L-glutamate 5-phosphate (R02649, EC 2.7.2.8). Catalysed by acetylglutamate kinase: argB (MBOE_39260).
3) N-Acetyl-L-glutamate 5-phosphate => N-Acetyl-L-glutamate 5-semialdehyde. N-Acetyl-L-glutamate 5-semialdehyde + Orthophosphate + NADP+ <=> N-Acetyl-L-glutamate 5-phosphate + NADPH + H+ (R03443, EC 1.2.1.38). Catalysed by N-acetyl-gamma-glutamyl-phosphate reductase: argC (MBOE_39240).
4) N-Acetyl-L-glutamate 5-semialdehyde => N-Acetylornithine. N-Acetylornithine + 2-Oxoglutarate <=> N-Acetyl-L-glutamate 5-semialdehyde + L-Glutamate (R02283, EC 2.6.1.11). Catalysed by acetylornithine/N-succinyldiaminopimelate aminotransferase: argD.
5) N-Acetylornithine => L-Ornithine. N-Acetylornithine + L-Glutamate <=> L-Ornithine + N-Acetyl-L-glutamate (R02282, EC 2.3.1.35). Catalysed by glutamate N-acetyltransferase / amino-acid N-acetyltransferase: argJ.

## Pentose phosphate pathway, non-oxidative phase, fructose-6P => ribose-5P (module M00007, complete in this genome)
1) D-Fructose 6-phosphate + D-Glyceraldehyde 3-phosphate <=> D-Erythrose 4-phosphate + D-Xylulose 5-phosphate (R01067, EC 2.2.1.1). Catalysed by transketolase: MBOE_19560, MBOE_19570, tkt (MBOE_45380).
2) D-Erythrose 4-phosphate + D-Fructose 6-phosphate <=> Sedoheptulose 7-phosphate + D-Glyceraldehyde 3-phosphate. Sedoheptulose 7-phosphate + D-Glyceraldehyde 3-phosphate <=> D-Erythrose 4-phosphate + D-Fructose 6-phosphate (R08575, EC 2.2.1.2). Catalysed by transaldolase: tal (MBOE_45390).
3) Sedoheptulose 7-phosphate + D-Glyceraldehyde 3-phosphate <=> D-Ribose 5-phosphate + D-Xylulose 5-phosphate (R01641, EC 2.2.1.1). Catalysed by transketolase: MBOE_19560, MBOE_19570, tkt.
4) D-Xylulose 5-phosphate <=> D-Ribulose 5-phosphate. D-Ribulose 5-phosphate <=> D-Xylulose 5-phosphate (R01529, EC 5.1.3.1). Catalysed by ribulose-phosphate 3-epimerase: rpe (MBOE_45710).
5) D-Ribulose 5-phosphate <=> D-Ribose 5-phosphate. D-Ribose 5-phosphate <=> D-Ribulose 5-phosphate (R01056, EC 5.3.1.6). Catalysed by ribose 5-phosphate isomerase B: derI1 (MBOE_19510), MBOE_33340.

## Serine biosynthesis, glycerate-3P => serine (module M00020, complete in this genome)
1) 3-Phospho-D-glycerate <=> 3-Phosphonooxypyruvate. 3-Phospho-D-glycerate + NAD+ <=> 3-Phosphonooxypyruvate + NADH + H+ (R01513, EC 1.1.1.95). Catalysed by D-3-phosphoglycerate dehydrogenase / 2-oxoglutarate reductase: serA_2 (MBOE_51650).
2) 3-Phosphonooxypyruvate <=> O-Phospho-L-serine. O-Phospho-L-serine + 2-Oxoglutarate <=> 3-Phosphonooxypyruvate + L-Glutamate (R04173, EC 2.6.1.52). Catalysed by phosphoserine aminotransferase: serC (MBOE_22550).
3) O-Phospho-L-serine => L-Serine. O-Phospho-L-serine + H2O <=> L-Serine + Orthophosphate (R00582, EC 3.1.3.3). Catalysed by phosphoserine phosphatase: serB (MBOE_52180).

## Citrate cycle, first carbon oxidation, oxaloacetate => 2-oxoglutarate (module M00010, complete in this genome)
1) Oxaloacetate + Acetyl-CoA => Citrate. Citrate + CoA <=> Acetyl-CoA + H2O + Oxaloacetate (R00351, EC 2.3.3.1, 2.3.3.5). Catalysed by citrate synthase: MBOE_22660, gltA (MBOE_22700), gltA1 (MBOE_32930).
2) Citrate => Isocitrate. Citrate <=> cis-Aconitate + H2O (R01325, EC 4.2.1.3). Catalysed by aconitate hydratase: MBOE_01600, acnA (MBOE_45050). Then: Isocitrate <=> cis-Aconitate + H2O (R01900, EC 4.2.1.3). Catalysed by aconitate hydratase: MBOE_01600, acnA. Alternatively: Citrate <=> Isocitrate (R01324, EC 4.2.1.3). Catalysed by aconitate hydratase: MBOE_01600, acnA.
3) Isocitrate => 2-Oxoglutarate. Isocitrate + NADP+ <=> Oxalosuccinate + NADPH + H+ (R01899, EC 1.1.1.42). Catalysed by isocitrate dehydrogenase: MBOE_57500. Then: Oxalosuccinate <=> 2-Oxoglutarate + CO2 (R00268, EC 1.1.1.42). Catalysed by isocitrate dehydrogenase: MBOE_57500. Alternatively: Isocitrate + NADP+ <=> 2-Oxoglutarate + CO2 + NADPH + H+ (R00267, EC 1.1.1.42). Catalysed by isocitrate dehydrogenase: MBOE_57500.

## Proline biosynthesis, glutamate => proline (module M00015, complete in this genome)
1) L-Glutamate => L-Glutamyl 5-phosphate. ATP + L-Glutamate <=> ADP + L-Glutamyl 5-phosphate (R00239, EC 2.7.2.11). Catalysed by glutamate 5-kinase: proB (MBOE_33900).
2) L-Glutamyl 5-phosphate => L-Glutamate 5-semialdehyde. L-Glutamate 5-semialdehyde + Orthophosphate + NADP+ <=> L-Glutamyl 5-phosphate + NADPH + H+ (R03313, EC 1.2.1.41). Catalysed by glutamate-5-semialdehyde dehydrogenase: proA (MBOE_33990).
3) L-Glutamate 5-semialdehyde => (S)-1-Pyrroline-5-carboxylate. L-Glutamate 5-semialdehyde <=> (S)-1-Pyrroline-5-carboxylate + H2O (R03314). Non-enzymatic.
4) (S)-1-Pyrroline-5-carboxylate => L-Proline. L-Proline + NADP+ <=> (S)-1-Pyrroline-5-carboxylate + NADPH + H+ (R01251, EC 1.5.1.2). Catalysed by pyrroline-5-carboxylate reductase: proC (MBOE_02410).

## Arginine biosynthesis, ornithine => arginine (module M00844, complete in this genome)
1) Carbamoyl phosphate + L-Ornithine => L-Citrulline. Carbamoyl phosphate + L-Ornithine <=> Orthophosphate + L-Citrulline (R01398, EC 2.1.3.3). Catalysed by ornithine carbamoyltransferase: argF (MBOE_39280).
2) L-Citrulline + L-Aspartate => N-(L-Arginino)succinate. ATP + L-Citrulline + L-Aspartate <=> AMP + Diphosphate + N-(L-Arginino)succinate (R01954, EC 6.3.4.5). Catalysed by argininosuccinate synthase: argG (MBOE_39300).
3) N-(L-Arginino)succinate => L-Arginine + Fumarate. N-(L-Arginino)succinate <=> Fumarate + L-Arginine (R01086, EC 4.3.2.1). Catalysed by argininosuccinate lyase: argH (MBOE_39310).

## Cysteine biosynthesis, homocysteine + serine => cysteine (module M00338, complete in this genome)
1) L-Serine + L-Homocysteine => L-Cystathionine. L-Serine + L-Homocysteine <=> L-Cystathionine + H2O (R01290, EC 4.2.1.22). Catalysed by cystathionine beta-synthase: MBOE_26840.
2) L-Cystathionine => L-Cysteine. L-Cystathionine + H2O <=> L-Cysteine + Ammonia + 2-Oxobutanoate (R01001, EC 4.4.1.1). Catalysed by cystathionine gamma-lyase: MBOE_51500.

## Methionine biosynthesis, aspartate => homoserine => methionine (module M00017, partly present)
1) L-Aspartate => 4-Phospho-L-aspartate. Reaction R00480 (ask), as in step 1 of module M00016.
2) 4-Phospho-L-aspartate => L-Aspartate 4-semialdehyde. Reaction R02291 (asd), as in step 2 of module M00016.
3) L-Aspartate 4-semialdehyde => L-Homoserine. Reaction R01773 (MBOE_30220), as in step 3 of module M00018. Alternatively: Reaction R01775 (MBOE_30220), as in step 3 of module M00018.
4) L-Homoserine => O-Succinyl-L-homoserine. Succinyl-CoA + L-Homoserine <=> CoA + O-Succinyl-L-homoserine (R01777, EC 2.3.1.46). Catalysed by homoserine O-acetyltransferase/O-succinyltransferase: metX (MBOE_57520).
5) O-Succinyl-L-homoserine => L-Cystathionine. O-Succinyl-L-homoserine + L-Cysteine <=> L-Cystathionine + Succinate (R03260, EC 2.5.1.48). Catalysed by cystathionine gamma-synthase: MBOE_26870.
6) From the product of step 3: L-Homoserine => O-Phospho-L-homoserine. Reaction R01771 (thrB), as in step 4 of module M00018.
7) O-Phospho-L-homoserine => L-Cystathionine. Reaction R13363. No gene is listed for this step.
8) L-Cystathionine => L-Homocysteine. Reaction R01286. No gene is listed for this step.
9) L-Homocysteine => L-Methionine. 5-Methyltetrahydrofolate + L-Homocysteine <=> Tetrahydrofolate + L-Methionine (R00946, EC 2.1.1.13). Catalysed by 5-methyltetrahydrofolate--homocysteine methyltransferase: MBOE_37740. Alternatively: 5-Methyltetrahydropteroyltri-L-glutamate + L-Homocysteine <=> Tetrahydropteroyltri-L-glutamate + L-Methionine (R04405, EC 2.1.1.14). Catalysed by 5-methyltetrahydropteroyltriglutamate--homocysteine methyltransferase: metE (MBOE_32750).

## Tryptophan biosynthesis, chorismate => tryptophan (module M00023, partly present)
1) Chorismate => Anthranilate. Chorismate + Ammonia <=> Anthranilate + Pyruvate + H2O (R00985, EC 4.1.3.27). Catalysed by anthranilate synthase component I: trpE (MBOE_44080). Alternatively: Chorismate + L-Glutamine <=> Anthranilate + Pyruvate + L-Glutamate (R00986, EC 4.1.3.27). Catalysed by anthranilate synthase component I: trpE.
2) Anthranilate => N-(5-Phospho-D-ribosyl)anthranilate. Reaction R01073. No gene is listed for this step.
3) N-(5-Phospho-D-ribosyl)anthranilate <=> 1-(2-Carboxyphenylamino)-1-deoxy-D-ribulose 5-phosphate (R03509, EC 5.3.1.24). Catalysed by phosphoribosyl isomerase A: priA_1.
4) 1-(2-Carboxyphenylamino)-1-deoxy-D-ribulose 5-phosphate => Indoleglycerol phosphate. 1-(2-Carboxyphenylamino)-1-deoxy-D-ribulose 5-phosphate <=> Indoleglycerol phosphate + CO2 + H2O (R03508, EC 4.1.1.48). Catalysed by indole-3-glycerol phosphate synthase: trpC (MBOE_44060).
5) Indoleglycerol phosphate => L-Tryptophan. L-Serine + Indoleglycerol phosphate <=> L-Tryptophan + D-Glyceraldehyde 3-phosphate + H2O (R02722, EC 4.2.1.20). Catalysed by tryptophan synthase alpha chain: trpA (MBOE_44040); tryptophan synthase beta chain: trpB (MBOE_44050); tryptophan synthase beta chain: MBOE_43180.

## Phenylalanine biosynthesis, chorismate => phenylpyruvate => phenylalanine (module M00024, partly present)
1) Chorismate <=> Prephenate (R01715, EC 5.4.99.5). Catalysed by chorismate mutase: MBOE_24150, MBOE_53900.
2) Prephenate => Phenylpyruvate. Prephenate <=> Phenylpyruvate + H2O + CO2 (R01373, EC 4.2.1.51). Catalysed by prephenate dehydratase: pheA (MBOE_09390).
3) Phenylpyruvate => L-Phenylalanine. L-Phenylalanine + 2-Oxoglutarate <=> Phenylpyruvate + L-Glutamate (R00694, EC 2.6.1.9). Catalysed by histidinol-phosphate aminotransferase: pat, MBOE_36150, hisC, MBOE_61520.

## Tyrosine biosynthesis, chorismate => HPP => tyrosine (module M00025, partly present)
1) Chorismate => Prephenate. Reaction R01715 (MBOE_24150, MBOE_53900), as in step 1 of module M00024.
2) Prephenate => 3-(4-Hydroxyphenyl)pyruvate. Prephenate + NAD+ <=> 3-(4-Hydroxyphenyl)pyruvate + CO2 + NADH + H+ (R01728, EC 1.3.1.12). Catalysed by prephenate dehydrogenase: MBOE_08330.
3) 3-(4-Hydroxyphenyl)pyruvate => L-Tyrosine. L-Tyrosine + 2-Oxoglutarate <=> 3-(4-Hydroxyphenyl)pyruvate + L-Glutamate (R00734, EC 2.6.1.9). Catalysed by histidinol-phosphate aminotransferase: pat, MBOE_36150, hisC, MBOE_61520.

## Isoleucine biosynthesis, pyruvate => 2-oxobutanoate (module M00535, partly present)
1) Pyruvate => (R)-2-Methylmalate. Reaction R07399. No gene is listed for this step.
2) (R)-2-Methylmalate => 2-Methylmaleate. (R)-2-Methylmalate <=> 2-Methylmaleate + H2O (R03896, EC 4.2.1.35). Catalysed by 3-isopropylmalate/(R)-2-methylmalate dehydratase large subunit: leuC (MBOE_51570); 3-isopropylmalate/(R)-2-methylmalate dehydratase small subunit: leuD (MBOE_51560).
3) 2-Methylmaleate => D-erythro-3-Methylmalate. 2-Methylmaleate + H2O <=> D-erythro-3-Methylmalate (R03898, EC 4.2.1.35). Catalysed by 3-isopropylmalate/(R)-2-methylmalate dehydratase large subunit: leuC; 3-isopropylmalate/(R)-2-methylmalate dehydratase small subunit: leuD.
4) D-erythro-3-Methylmalate => 2-Oxobutanoate. 2-Oxobutanoate + CO2 + NADH + H+ <=> D-erythro-3-Methylmalate + NAD+ (R00994, EC 1.1.1.85). Catalysed by 3-isopropylmalate dehydrogenase: MBOE_43290, leuB (MBOE_51640).

## Formaldehyde assimilation, ribulose monophosphate pathway (module M00345, partly present)
1) D-Ribulose 5-phosphate + Formaldehyde <=> D-arabino-Hex-3-ulose 6-phosphate. Reaction R05338. No gene is listed for this step.
2) D-arabino-Hex-3-ulose 6-phosphate <=> D-Fructose 6-phosphate. Reaction R05339. No gene is listed for this step.
3) D-Fructose 6-phosphate <=> D-Fructose 1,6-bisphosphate. ATP + D-Fructose 6-phosphate <=> ADP + D-Fructose 1,6-bisphosphate (R00756, EC 2.7.1.11). Catalysed by ATP-dependent phosphofructokinase / diphosphate-dependent phosphofructokinase: pfkA (MBOE_51800).
4) D-Fructose 1,6-bisphosphate <=> D-Glyceraldehyde 3-phosphate. D-Fructose 1,6-bisphosphate <=> Glycerone phosphate + D-Glyceraldehyde 3-phosphate (R01068, EC 4.1.2.13). Catalysed by fructose-bisphosphate aldolase, class I: MBOE_41620; fructose-bisphosphate aldolase, class II: fbaA (MBOE_18950).

## Further reactions
L-Threonine => 2-Oxobutanoate. L-Threonine <=> 2-Oxobutanoate + Ammonia (R00996, EC 4.3.1.19). Catalysed by threonine dehydratase: ilvA_1 (MBOE_23990), MBOE_41350, ilvA_2 (MBOE_44530).
L-Methionine => S-Adenosyl-L-methionine. Orthophosphate + Diphosphate + S-Adenosyl-L-methionine <=> ATP + L-Methionine + H2O (R00177, EC 2.5.1.6). Catalysed by S-adenosylmethionine synthetase: metK (MBOE_45880).
L-Arogenate => L-Phenylalanine. L-Arogenate <=> L-Phenylalanine + H2O + CO2 (R00691, EC 4.2.1.51). Catalysed by prephenate dehydratase: pheA.
O-Acetyl-L-serine + Hydrogen sulfide => L-Cysteine. O-Acetyl-L-serine + Hydrogen sulfide <=> L-Cysteine + Acetate (R00897, EC 2.5.1.47). Catalysed by cysteine synthase: MBOE_06490.
D-Ribose 5-phosphate => 5-Phospho-alpha-D-ribose 1-diphosphate. ATP + D-Ribose 5-phosphate <=> AMP + 5-Phospho-alpha-D-ribose 1-diphosphate (R01049, EC 2.7.6.1). Catalysed by ribose-phosphate pyrophosphokinase: prs (MBOE_25410).
L-Aspartate 4-semialdehyde => L-2,4-Diaminobutanoate. L-Glutamate + L-Aspartate 4-semialdehyde <=> 2-Oxoglutarate + L-2,4-Diaminobutanoate (R06977, EC 2.6.1.76). Catalysed by diaminobutyrate-2-oxoglutarate transaminase: ectB (MBOE_38030).
Pyruvate => Oxaloacetate. ATP + Pyruvate + HCO3- <=> ADP + Orthophosphate + Oxaloacetate (R00344, EC 6.4.1.1). Catalysed by pyruvate carboxylase: pyc_1 (MBOE_32940), pyc_2 (MBOE_51290).
3-Methyl-2-oxobutanoic acid => alpha-Isopropylmalate. alpha-Isopropylmalate + CoA <=> Acetyl-CoA + 3-Methyl-2-oxobutanoic acid + H2O (R01213, EC 2.3.3.13). Catalysed by 2-isopropylmalate synthase: leuA_1 (MBOE_07690), leuA_2 (MBOE_44100).
alpha-Isopropylmalate => (2R,3S)-3-Isopropylmalate. (2R,3S)-3-Isopropylmalate <=> alpha-Isopropylmalate (R10170, EC 4.2.1.33). Catalysed by 3-isopropylmalate/(R)-2-methylmalate dehydratase large subunit: leuC; 3-isopropylmalate/(R)-2-methylmalate dehydratase small subunit: leuD.
(2R,3S)-3-Isopropylmalate => 4-Methyl-2-oxopentanoate. (2R,3S)-3-Isopropylmalate + NAD+ <=> 4-Methyl-2-oxopentanoate + CO2 + NADH + H+ (R10052, EC 1.1.1.85). Catalysed by 3-isopropylmalate dehydrogenase: MBOE_43290, leuB.
L-Aspartate => L-Alanine. L-Aspartate <=> L-Alanine + CO2 (R00397, EC 4.1.1.12). Catalysed by aspartate 4-decarboxylase: asdA (MBOE_49860).
L-Aspartate => L-Asparagine. ATP + L-Aspartate + L-Glutamine + H2O <=> AMP + Diphosphate + L-Asparagine + L-Glutamate (R00578, EC 6.3.5.4). Catalysed by asparagine synthase (glutamine-hydrolysing): asnB_1 (MBOE_36600), asnB_2 (MBOE_49760).
L-Glutamate => L-Glutamine. ATP + L-Glutamate + Ammonia <=> ADP + Orthophosphate + L-Glutamine (R00253, EC 6.3.1.2). Catalysed by glutamine synthetase: glnT (MBOE_07620), glnA3 (MBOE_15390), glnA_1 (MBOE_36320), glnA_2 (MBOE_36390), glnA_3 (MBOE_41140), MBOE_41220, MBOE_49720, MBOE_60580.
L-Glutamine => L-Glutamate. 2 L-Glutamate + NADP+ <=> L-Glutamine + 2-Oxoglutarate + NADPH + H+ (R00114, EC 1.4.1.13). Catalysed by glutamate synthase (NADPH) large chain: MBOE_09800, MBOE_44000; glutamate synthase (NADPH) small chain: gltD (MBOE_09790), MBOE_43990.
L-Threonine <=> Glycine. L-Threonine <=> Glycine + Acetaldehyde (R00751, EC 4.1.2.48). Catalysed by threonine aldolase: ltaE (MBOE_35270).
Glycine <=> L-Serine. 5,10-Methylenetetrahydrofolate + Glycine + H2O <=> Tetrahydrofolate + L-Serine (R00945, EC 2.1.2.1). Catalysed by glycine hydroxymethyltransferase: glyA2 (MBOE_18440), glyA (MBOE_27060).
L-Serine => Pyruvate. L-Serine <=> Pyruvate + Ammonia (R00220, EC 4.3.1.17, 4.3.1.19). Catalysed by L-serine dehydratase: sdaA (MBOE_18450); threonine dehydratase: ilvA_1, MBOE_41350, ilvA_2.
2-Oxoglutarate <=> L-Glutamate. L-Alanine + 2-Oxoglutarate <=> Pyruvate + L-Glutamate (R00258, EC 2.6.1.2). Catalysed by alanine-synthesizing transaminase: MBOE_18080.
(S)-1-Pyrroline-5-carboxylate => L-Proline. L-Proline + NAD+ <=> (S)-1-Pyrroline-5-carboxylate + NADH + H+ (R01248, EC 1.5.1.2). Catalysed by pyrroline-5-carboxylate reductase: proC.
O-Phospho-L-serine => L-Cysteine. O-Phospho-L-serine + Hydrogen sulfide <=> L-Cysteine + Orthophosphate (R07274, EC 2.5.1.47). Catalysed by cysteine synthase: MBOE_06490.
L-Phenylalanine => L-Tyrosine. Tetrahydrobiopterin + L-Phenylalanine + Oxygen <=> Dihydrobiopterin + L-Tyrosine + H2O (R01795, EC 1.14.16.1). Catalysed by phenylalanine-4-hydroxylase: MBOE_42650.
L-Histidinol => L-Histidine. L-Histidinol + 2 NAD+ + H2O <=> L-Histidine + 2 NADH + 2 H+ (R01158, EC 1.1.1.23). Catalysed by histidinol dehydrogenase: hisD.
L-Leucine <=> 4-Methyl-2-oxopentanoate. L-Leucine + 2-Oxoglutarate <=> 4-Methyl-2-oxopentanoate + L-Glutamate (R01090, EC 2.6.1.42). Catalysed by branched-chain amino acid aminotransferase: ilvE.

## Modules complete in this genome
Valine/isoleucine biosynthesis, pyruvate => valine / 2-oxobutanoate => isoleucine (M00019)
Serine biosynthesis, glycerate-3P => serine (M00020)
Shikimate pathway, phosphoenolpyruvate + erythrose-4P => chorismate (M00022)
Histidine biosynthesis, PRPP => histidine (M00026)
Ornithine biosynthesis, glutamate => ornithine (M00028)
Ectoine biosynthesis, aspartate => ectoine (M00033)
Cysteine biosynthesis, homocysteine + serine => cysteine (M00338)
Citrate cycle, first carbon oxidation, oxaloacetate => 2-oxoglutarate (M00010)
Glycolysis, core module involving three-carbon compounds (M00002)
PRPP biosynthesis, ribose-5P => PRPP (M00005)
Pentose phosphate pathway, non-oxidative phase, fructose-6P => ribose-5P (M00007)
Proline biosynthesis, glutamate => proline (M00015)
Lysine biosynthesis, succinyl-DAP pathway, aspartate => lysine (M00016)
Threonine biosynthesis, aspartate => homoserine => threonine (M00018)
Isoleucine biosynthesis, threonine => 2-oxobutanoate => isoleucine (M00570)
Leucine biosynthesis, 2-oxoisovalerate => 2-oxoisocaproate (M00432)
Arginine biosynthesis, ornithine => arginine (M00844)
